Path2Models BMID000000141533: One carbon pool by folate
Organism: Rickettsia canadensis (strain McKiel)
9 reactions and 5 genes.
The model assigns no subsystems; reactions are grouped by the KEGG pathway of their KEGG reaction, so a group may be only a fragment of its pathway. Arrows are two-way because the pipeline did not curate directions.

reaction | equation | compartment | EC | gene rule | PMID
5,10-methylenetetrahydrofolate,NADPH:dUMP C-methyltransferase | H(+) + (6R)-5,10-methylenetetrahydrofolate + dUMP + NADPH <=> dTMP + NADP(+) + (6S)-5,6,7,8-tetrahydrofolate | intracellular | 2.1.1.148 | A1E_04060 | -
5,10-methylenetetrahydrofolate:NADP+ oxidoreductase | (6R)-5,10-methylenetetrahydrofolate + NADP(+) <=> (6R)-5,10-methenyltetrahydrofolate + NADPH | intracellular | 1.5.1.5 | A1E_02990 | -
5,10-Methenyltetrahydrofolate 5-hydrolase (decyclizing) | H2O + (6R)-5,10-methenyltetrahydrofolate <=> H(+) + 10-formyltetrahydrofolate(2-) | intracellular | 3.5.4.9, 6.3.4.3 | A1E_02990 | -
10-Formyltetrahydrofolate:L-methionyl-tRNA N-formyltransferase | (6S)-5,6,7,8-tetrahydrofolate + N-formylmethionyl-tRNA(fMet) <=> 10-formyltetrahydrofolate(2-) + Met-tRNA(Met) | intracellular | 2.1.2.9 | A1E_01205 | -
5-Formyltetrahydrofolate cyclo-ligase (ADP-forming) | H(+) + ATP + 5-Formyltetrahydrofolate <=> H(+) + (6R)-5,10-methenyltetrahydrofolate + ADP + phosphate | intracellular | 6.3.3.2 | A1E_02485 | -
5,10-methylenetetrahydrofolate:NAD+ oxidoreductase | (6R)-5,10-methylenetetrahydrofolate + NAD(+) <=> NADH(2-) + (6R)-5,10-methenyltetrahydrofolate | intracellular | 1.5.1.15, 1.5.1.5 | A1E_02990 | -
5,10-Methylenetetrahydrofolate:glycine hydroxymethyltransferase | (6R)-5,10-methylenetetrahydrofolate + H2O + glycine <=> L-serine + (6S)-5,6,7,8-tetrahydrofolate | intracellular | 2.1.2.1 | A1E_04775 | -
5,10-Methylenetetrahydrofolate:D-alanine 2-hydroxymethyltransferase | D-alanine zwitterion + (6R)-5,10-methylenetetrahydrofolate + H2O <=> 2-methylserine zwitterion + (6S)-5,6,7,8-tetrahydrofolate | intracellular | 2.1.2.7 | A1E_04775 | -
S-aminomethyldihydrolipoylprotein:(6S)-tetrahydrofolate aminomethyltransferase (ammonia-forming) | NH4(+) + dihydrolipoylprotein + (6R)-5,10-methylenetetrahydrofolate <=> (6S)-5,6,7,8-tetrahydrofolate + S(8)-aminomethyldihydrolipoylprotein | intracellular | 2.1.2.10 | A1E_04775 | -